One subsystem of AGORA2 Escherichia coli KTE88, a genome-scale metabolic model of Escherichia coli KTE88, version 2.01: 15 reactions and 22 genes.

reaction | equation | compartment | EC | gene rule | PMID
S-Alkyl-L-cysteine S-oxide alkyl-sulfenate-lyase | S-Alkyl-L-cysteine S-oxide <=> 2-aminoacrylic acid + Alkyl sulfenate | cytosol | - | WP_001314161.1 or WGS_RS09065 | -
Adenosine phosphosulfate reductase (Menaquinol) | Menaquinol 8 + Phosphoadenosine phosphosulfate => 2 H+ + Menaquinone 8 + adenosine 3,5-bismonophosphate(4-) + Sulfite | cytosol | 1.8.4.8 | 1169366.3.2635_12.peg | -
3-Phosphoadenylylsulfate:triglucosyl-1-O-alkyl-2-O-acylglycerol 6-sulfotransferase | alpha-D-Glucosyl-1,6-alpha-D-glucosyl-1,6-alpha-D-glucosyl-1,3-1-O- alkyl-2-O-acylglycerol + Phosphoadenosine phosphosulfate <=> 6-Sulfo-alpha-D-glucosyl-1,6-alpha-D-glucosyl-1,6-alpha-D-glucosyl- 1,3-1-O-alkyl-2-O-acylglycerol + H+ + adenosine 3,5-bismonophosphate(4-) | cytosol | - | WP_000459865.1 | -
sulfite reductase (NADPH2) | 5 H+ + 3 NADPH + Sulfite => 3 H2O + Hydrogen sulfide + 3 NADP+ | cytosol | 1.8.1.2 | 1169366.3.2636_14.peg or 1169366.3.2637_15.peg | -
Thiosulfate thiol sulfurtransferase | 2 Reduced glutathione + thiosulfate(2-) <=> Oxidized glutathione + Hydrogen sulfide + Sulfite | cytosol | - | WP_000144575.1 | -
Thiosulfate Sulfurtransferase | hydrogen cyanide + thiosulfate(2-) <=> H+ + Sulfite + thiocyanate | cytosol | 2.8.1.1 | WGS_RS06915 | -
thiol-containing-reductant:hydroperoxide oxidoreductase | 2 Aryl thiol + Hydroperoxide <=> H2O + alcohol + Oxidized thiol-containing reductant (R-S-S-R) | cytosol | - | WP_001068682.1 | -
2-mercaptoethanesulfonate,acetoacetate:NADP+ oxidoreductase | Acetoacetate + Coenzyme M + NADP+ <=> CO2 + NADPH + 2-(2-Oxopropylthio)ethanesulfonate | cytosol | - | WP_000537432.1 | -
S-Methyl-3-phospho-1-thio-D-glycerate phosphohydrolase | H2O + S-Methyl-3-phospho-1-thio-D-glycerate <=> H+ + S-Methyl-1-thio-D-glycerate + phosphate | cytosol | - | WP_001031712.1 or WGS_RS07110 | -
Sulfoacetaldehyde acetyltransferase | phosphate + Sulfoacetaldehyde => Acetyl phosphate + H+ + Sulfite | cytosol | 2.3.3.15 | WGS_RS22085 or WP_001285889.1 | -
Sulfate adenyltransferase | ATP + GTP + H2O + sulfate => 5-adenylyl sulfate(2-) + GDP + phosphate + Diphosphate | cytosol | 2.7.7.4 | (WP_000372392.1 or WGS_RS10530) and WGS_RS10535 | -
Taurine dioxygenase | 2-Oxoglutarate + O2 + Taurine => Aminoacetaldehyde + CO2 + H+ + Sulfite + Succinate | cytosol | 1.14.11.17 | WGS_RS21870 | -
FMN-dependent monooxygenase taurine | Reduced FMN + O2 + Taurine => Aminoacetaldehyde + FMN + H2O + H+ + Sulfite | cytosol | - | WP_000055976.1 or WGS_RS19180 | -
AMP,sulfite:thioredoxin-disulfide oxidoreductase(adenosine-5-phosphosulfate-forming) | H2O + Phosphoadenosine phosphosulfate + Reduced thioredoxin => AMP + 2 H+ + phosphate + Sulfite + Oxidized thioredoxin | cytosol | 1.8.4.10 | WGS_RS10515 and unknown gene | -
Thioredoxin reductase (EC 1.8.1.9) | H+ + NADPH + Oxidized thioredoxin <=> NADP+ + Reduced thioredoxin | cytosol | 1.8.1.9 | WGS_RS19395 | -

Subsystem: Sulfur metabolism